Tetrahydramethanopterin Biosynthesis in Methanosarcina acetivorans C2A
Subsystem of Published model iMB745, a genome-scale metabolic model of Methanosarcina acetivorans C2A. It holds 14 reactions and 5 genes.
The model file names no subsystems; reactions are grouped by the subsystem or pathway that their identifiers have in BiGG, VMH, KEGG or MetaCyc, so a group may be only a fragment of its pathway.

1. BRFAPS
   4abz + h + prpp => Brfap + co2 + ppi  (cytoplasm)
   Genes: MA_RS01795 or MA_RS20900

2. DHPS3
   6hmhptpp + Brfap + h => dhrfap + ppi  (cytoplasm)
   Genes: MA_RS10145 or MA_RS17855

3. H4MPTS9
   dhrfap + f420-2h2 => dhadrp + f420-2 + h  (cytoplasm)

4. H4MPTS10
   dhadrp + h2o => dhadr + pi  (cytoplasm)

5. H4MPTS11
   dhadr + prpp => dhadrpr + ppi  (cytoplasm)

6. H4MPTS12
   atp + dhadrpr => adp + dhadrdpr  (cytoplasm)

7. H4MPTS13
   atp + dhadrdpr => adp + dhadrtpr  (cytoplasm)

8. H4MPTS14
   S2hglut + dhadrtpr => dmh2mpt + ppi  (cytoplasm)

9. H4MPTS15
   amet + dmh2mpt => ahcys + h + mmh2mpt  (cytoplasm)

10. H4MPTS16
   amet + mmh2mpt => ahcys + h2mpt + h  (cytoplasm)

11. H2MPTR
   f420-2h2 + h2mpt => f420-2 + h4mpt + h  (cytoplasm)

12. H4MPTGL atp (H4MPTGL_atp), EC 6.3.2.33
   atp + glu-L + h4mpt => adp + h4spt + h + pi  (cytoplasm)
   Genes: mptN

13. H4MPTGL gtp (H4MPTGL_gtp)
   glu-L + gtp + h4mpt => gdp + h4spt + h + pi  (cytoplasm)
   Genes: mptN

14. DHPCPH
   dhp23cp + h2o => dhpmp + h  (cytoplasm)

Genes: MA_RS01795, MA_RS20900, MA_RS10145, MA_RS17855, mptN